Pseudomonas_E_iridis_S35_bc30_testmultiplegenomes (TheMEMOLab/SalmonMicrobialGenomeAtlas_SMGA): Nitrogen metabolism
Organism: an organism or community that the file does not name
3 reactions and 2 genes.

1. Cyanate C-N-lyase
   Cyanate + proton + Bicarbonate <=> Carbamate + Carbon dioxide  (cytosol)
   Genes: Pseudomonas_E_iridis_S35_bc30__testmultiplegenomes.RAST.CDS.2103

2. nitric oxide dioxygenase, EC 1.14.12.17
   Nicotinamide adenine dinucleotide - reduced + 2 Nitric oxide + 2 O2 => proton + Nicotinamide adenine dinucleotide + 2 Nitrate  (cytosol)
   Genes: Pseudomonas_E_iridis_S35_bc30__testmultiplegenomes.RAST.CDS.837

3. nitric oxide dioxygenase, EC 1.14.12.17
   Nicotinamide adenine dinucleotide phosphate - reduced + 2 Nitric oxide + 2 O2 => proton + Nicotinamide adenine dinucleotide phosphate + 2 Nitrate  (cytosol)
   Genes: Pseudomonas_E_iridis_S35_bc30__testmultiplegenomes.RAST.CDS.837

Genes: Pseudomonas_E_iridis_S35_bc30__testmultiplegenomes.RAST.CDS.2103, Pseudomonas_E_iridis_S35_bc30__testmultiplegenomes.RAST.CDS.837